One subsystem of visualisation_model (marco-corrao/metabolic_modelling), a genome-scale metabolic model of Escherichia coli str. K-12 substr. MG1655: 25 reactions and 7 genes.

1. Acetate transport via diffusion (extracellular to periplasm)
   Acetate [extracellular space] <=> Acetate [periplasm]
   Genes: phoE or ompF or ompN or ompC

2. Acetaldehyde transport via diffusion (extracellular to periplasm)
   Acetaldehyde [extracellular space] <=> Acetaldehyde [periplasm]
   Genes: phoE or ompF or ompN or ompC

3. L-glutamate transport via diffusion (extracellular to periplasm)
   L-Glutamate [extracellular space] <=> L-Glutamate [periplasm]
   Genes: phoE or ompF or ompN or ompC

4. Glycerol transport via diffusion (extracellular to periplasm)
   Glycerol [extracellular space] <=> Glycerol [periplasm]
   Genes: phoE or ompF or ompN or ompC

5. Proton transport via diffusion (extracellular to periplasm)
   H+ [extracellular space] <=> H+ [periplasm]
   Genes: phoE or ompF or ompN or ompC

6. H2O transport via diffusion (extracellular to periplasm)
   H2O [extracellular space] <=> H2O [periplasm]
   Genes: ompL or spontaneous or ompG or ompA or ompC or phoE or ompN or ompF

7. D-gluconate transport via diffusion (extracellular to periplasm)
   D-Gluconate [extracellular space] <=> D-Gluconate [periplasm]
   Genes: phoE or ompF or ompN or ompC

8. L-glutamine transport via diffusion (extracellular to periplasm)
   L-Glutamine [extracellular space] <=> L-Glutamine [periplasm]
   Genes: ompF or ompN or ompC or phoE

9. Oxygen transport via diffusion (extracellular to periplasm)
   O2 [extracellular space] <=> O2 [periplasm]
   Genes: phoE or ompF or ompN or ompC

10. D-lactate transport via diffusion (extracellular to periplasm)
   D-Lactate [extracellular space] <=> D-Lactate [periplasm]
   Genes: phoE or ompF or ompN or ompC

11. Phosphate transport via diffusion (extracellular to periplasm)
   Phosphate [extracellular space] <=> Phosphate [periplasm]
   Genes: phoE or ompF or ompN or ompC

12. D-fructose transport via diffusion (extracellular to periplasm)
   D-Fructose [extracellular space] <=> D-Fructose [periplasm]
   Genes: phoE or ompF or ompN or ompC

13. Fumarate transport via diffusion (extracellular to periplasm)
   Fumarate [extracellular space] <=> Fumarate [periplasm]
   Genes: phoE or ompF or ompN or ompC

14. D-xylose transport via diffusion (extracellular to periplasm)
   D-Xylose [extracellular space] <=> D-Xylose [periplasm]
   Genes: phoE or ompF or ompN or ompC

15. Pyruvate transport via diffusion (extracellular to periplasm)
   Pyruvate [extracellular space] <=> Pyruvate [periplasm]
   Genes: phoE or ompF or ompN or ompC

16. Sulfate transport via diffusion (extracellular to periplasm)
   Sulfate [extracellular space] <=> Sulfate [periplasm]
   Genes: phoE or ompF or ompN or ompC

17. Succinate transport via diffusion (extracellular to periplasm)
   Succinate [extracellular space] <=> Succinate [periplasm]
   Genes: phoE or ompF or ompN or ompC

18. Ammonia transport via diffusion (extracellular to periplasm)
   Ammonium [extracellular space] <=> Ammonium [periplasm]
   Genes: ompN or ompC or phoE or ompF

19. D-glycerate transport via diffusion (extracellular to periplasm)
   (R)-Glycerate [extracellular space] <=> (R)-Glycerate [periplasm]
   Genes: phoE or ompF or ompN or ompC

20. CO2 transport via diffusion (extracellular to periplasm)
   CO2 [extracellular space] <=> CO2 [periplasm]
   Genes: phoE or ompF or ompN or ompC

21. Ethanol transport via diffusion (extracellular to periplasm)
   Ethanol [extracellular space] <=> Ethanol [periplasm]
   Genes: phoE or ompF or ompN or ompC

22. Malate transport via diffusion (extracellular to periplasm)
   L-Malate [extracellular space] <=> L-Malate [periplasm]
   Genes: phoE or ompF or ompN or ompC

23. Ribose transport via diffusion (extracellular to periplasm)
   D-Ribose [extracellular space] <=> D-Ribose [periplasm]
   Genes: phoE or ompF or ompN or ompC

24. Formate transport via diffusion (extracellular to periplasm)
   Formate [extracellular space] <=> Formate [periplasm]
   Genes: phoE or ompF or ompN or ompC

25. Alpha-ketoglutarate transport via diffusion (extracellular to periplasm)
   2-Oxoglutarate [extracellular space] <=> 2-Oxoglutarate [periplasm]
   Genes: phoE or ompF or ompN or ompC

Genes: phoE, ompF, ompN, ompC, ompL, ompG, ompA

Subsystem: Transport, Outer Membrane Porin